AGORA2 Streptococcus pneumoniae England14 9: genome-scale metabolic model of Streptococcus pneumoniae England14 9 (version 2.01)
AGORA2 reconstructs the metabolism of human-associated microbes: drafts from KBase/ModelSEED refined with the DEMETER pipeline (Heinken et al. 2023, PMID 36658342).

The model has 1101 reactions, 945 metabolites and 624 genes. Metabolites by compartment: cytosol 802, extracellular space 143.

Subsystems (reactions, genes):
- Exchange/demand reaction: 156, 110
- Transport, extracellular: 142, 115
- Glycerophospholipid metabolism: 123, 15
- Fatty acid synthesis: 92, 3
- Nucleotide interconversion: 53, 24
- Cell wall biosynthesis: 51, 20
- Glycolysis/gluconeogenesis: 30, 29
- Folate metabolism: 23, 17
- Valine, leucine, and isoleucine metabolism: 22, 13
- Pyrimidine synthesis: 22, 15
- Ubiquinone and other terpenoid-quinone biosynthesis: 21, 1
- Methionine and cysteine metabolism: 20, 21
- Starch and sucrose metabolism: 19, 7
- Peptide metabolism: 18, 2
- Pentose phosphate pathway: 18, 16
- Pyruvate metabolism: 15, 18
- Arginine and proline metabolism: 14, 10
- Aminosugar metabolism: 13, 17
- Glycine, serine, alanine, and threonine metabolism: 12, 10
- Vitamin B12 metabolism: 11, 1
- Purine synthesis: 11, 9
- Vitamin B2 metabolism: 11, 9
- Phenylalanine metabolism: 11, 12
- NAD metabolism: 11, 9
- Galactose metabolism: 10, 12
- CoA synthesis: 9, 8
- Terpenoid backbone biosynthesis: 9, 1
- Thiamine metabolism: 9, 12
- Lysine metabolism: 8, 8
- Alanine and aspartate metabolism: 8, 7
- Tryptophan metabolism: 8, 11
- Fructose and mannose metabolism: 8, 8
- Plant polysaccharide degradation: 8, 1
- Purine catabolism: 7, 6
- Heme synthesis: 7, 2
- Pyrimidine catabolism: 7, 7
- Pentose and glucuronate interconversions: 6, 4
- Glutamate metabolism: 6, 5
- Glutathione metabolism: 5, 3
- Drug metabolism: 5, 3
- Squalene and cholesterol synthesis: 5, 5
- Vitamin B6 metabolism: 4, 5
- Nucleotide salvage pathway: 4, 4
- Reactions with no subsystem: 4, 5
- Urea cycle: 4, 2
- Tetrahydrobiopterin metabolism: 3, 2
- Cholesterol metabolism: 3, 2
- Hyaluronan metabolism: 3, 0
- Inositol phosphate metabolism: 3, 1
- Propanoate metabolism: 3, 4
- Tyrosine metabolism: 3, 4
- Butanoate metabolism: 2, 5
- Fatty acid oxidation: 2, 3
- Citric acid cycle: 2, 0
- tRNA Charging: 2, 1
- ROS detoxification: 2, 2
- Benzoate degradation: 1, 1
- Ascorbate and aldarate metabolism: 1, 1
- Biotin metabolism: 1, 3
- Lipopolysaccharide biosynthesis: 1, 1
- Miscellaneous: 1, 1
- Biosynthesis of siderophore group nonribosomal peptides: 1, 1
- Glyoxylate and dicarboxylate metabolism: 1, 1
- Oxidative phosphorylation: 1, 1
- Lipoate metabolism: 1, 1
- Others: 1, 2
- Sulfur metabolism: 1, 2
- Methane metabolism: 1, 0
- Unassigned: 1, 2